halo_metacycmodel_100 (Halo-GEM): S-adenosyl-L-methionine cycle I
Organism: an organism that the file does not name
3 reactions and 3 genes.

1. S-adenosylhomocysteine nucleosidase (ADENOSYLHOMOCYSTEINE-NUCLEOSIDASE-RXN), EC 3.2.2.9
   S-adenosyl-L-homocysteine + H2O → adenine + S-ribosyl-L-homocysteine  (system)
   Genes: TD01GL001901

2. S-ribosylhomocysteine lyase (RIBOSYLHOMOCYSTEINASE-RXN), EC 4.4.1.21
   S-ribosyl-L-homocysteine → autoinducer 2 + L-homocysteine  (system)
   Genes: TD01GL002963

3. cobalamin-independent homocysteine transmethylase;cobalamin-independent methionine synthase;5-methyltetrahydropteroyltriglutamate:homocysteine S-methyltransferase;homocysteine methyltransferase (HOMOCYSMET-RXN), EC 2.1.1.14
   5-methyltetrahydropteroyl tri-L-glutamate + L-homocysteine ⇌ tetrahydropteroyl tri-L-glutamate + L-methionine  (system)
   Genes: TD01GL003123

Genes: TD01GL003123, TD01GL001901, TD01GL002963